De Novo Triacylglycerol Biosynthesis TG(18:3(6Z,9Z,12Z)/20:5(5Z,8Z,11Z,14Z,17Z)/22:5(4Z,7Z,10Z,13Z,16Z)) (SMP0091044, PW092064)

Organism: Rattus norvegicus
Category: Metabolic

Steps
1. NADH + Dihydroxyacetone phosphate + Hydrogen Ion => NAD + Glycerol 3-phosphate; catalyst: Glycerol-3-phosphate dehydrogenase [NAD(+)], cytoplasmic (Gpd1l)
2. gamma-Linolenoyl-CoA + Glycerol 3-phosphate => Coenzyme A + LPA(18:3(6Z,9Z,12Z)/0:0); catalyst: Glycerol-3-phosphate acyltransferase 2, mitochondrial (Gpat2)
3. Transport: LPA(18:3(6Z,9Z,12Z)/0:0) [Mitochondrial Outer Membrane] => LPA(18:3(6Z,9Z,12Z)/0:0) [Endoplasmic Reticulum Membrane]
4. Eicosapentaenoyl-CoA + LPA(18:3(6Z,9Z,12Z)/0:0) => Coenzyme A + PA(18:3(6Z,9Z,12Z)/20:5(5Z,8Z,11Z,14Z,17Z)); catalyst: 1-acylglycerol-3-phosphate O-acyltransferase 1
5. Water + PA(18:3(6Z,9Z,12Z)/20:5(5Z,8Z,11Z,14Z,17Z)) => Phosphate + DG(18:3(6Z,9Z,12Z)/20:5(5Z,8Z,11Z,14Z,17Z)/0:0); catalyst: Lipin 2
6. Osbondoyl-CoA + DG(18:3(6Z,9Z,12Z)/20:5(5Z,8Z,11Z,14Z,17Z)/0:0) => TG(18:3(6Z,9Z,12Z)/20:5(5Z,8Z,11Z,14Z,17Z)/22:5(4Z,7Z,10Z,13Z,16Z)) + Coenzyme A; catalyst: Diacylglycerol O-acyltransferase (Dgat1)

Linked pathways
Glycolysis via Dihydroxyacetone phosphate

Proteins
Glycerol-3-phosphate dehydrogenase [NAD(+)] (Gpd1l, D3ZAP9); Glycerol-3-phosphate acyltransferase 2, mitochondrial (Gpat2, D3ZI76); 1-acylglycerol-3-phosphate O-acyltransferase 1; Lipin 2; Diacylglycerol O-acyltransferase 1 (Dgat1, Q9ERM3)

Metabolites
Coenzyme A; DG(18:3(6Z,9Z,12Z)/20:5(5Z,8Z,11Z,14Z,17Z)/0:0); Dihydroxyacetone phosphate; Eicosapentaenoyl-CoA; Glycerol 3-phosphate; Hydrogen Ion; LPA(18:3(6Z,9Z,12Z)/0:0); NAD; NADH; Osbondoyl-CoA; PA(18:3(6Z,9Z,12Z)/20:5(5Z,8Z,11Z,14Z,17Z)); Phosphate; TG(18:3(6Z,9Z,12Z)/20:5(5Z,8Z,11Z,14Z,17Z)/22:5(4Z,7Z,10Z,13Z,16Z)); Water; gamma-Linolenoyl-CoA

Summary
A triglyceride (TG, triacylglycerol, TAG, or triacylglyceride) is an ester derived from glycerol and three fatty acids. Triglycerides are the main constituents of body fat in humans and other animals, as well as vegetable fat. They are also present in the blood to enable the bidirectional transference of adipose fat and blood glucose from the liver, and are a major component of human skin oils (Wikipedia). De novo biosynthesis of triglycerides is also known as the phosphatidic acid pathway, and it is mainly associated with the liver and adipose tissue. All membrane-localized enzymes are coloured dark green in the image. First, dihydroxyacetone phosphate (or glycerone phosphate) from glycolysis is used by the cytosolic enzyme glycerol-3-phosphate dehydrogenase [NAD(+)] to synthesize sn-glycerol 3-phosphate. Second, the mitochondrial outer membrane enzyme glycerol-3-phosphate acyltransferase esterifies an acyl-group to the sn-1 position of sn-glycerol 3-phosphate to form 1-acyl-sn-glycerol 3-phosphate (lysophosphatidic acid or LPA). The next three steps are localized to the endoplasmic reticulum membrane. The enzyme 1-acyl-sn-glycerol-3-phosphate acyltransferase converts LPA into phosphatidic acid (1,2-diacyl-sn-glycerol 3-phosphate) by esterifying an acyl-group to the sn-2 position of the glycerol backbone. Next, magnesium-dependent phosphatidate phosphatase catalyzes the conversion of phosphatidic acid into diacylglycerol. Last, the enzyme diacylglycerol O-acyltransferase synthesizes triacylglycerol from diacylglycerol and a fatty acyl-CoA.